One subsystem of blankName (saracardoso/Metabolic_Models), a genome-scale metabolic model of Homo sapiens: 45 reactions and 55 genes.

1. MAR06426, EC 1.14.13.30
   alpha-tocotrienol + H+ + NADPH + O2 → 13-hydroxy-alpha-tocotrienol + H2O + NADP+  (cytosol)
   Genes: CYP4F11 or CYP4F22 or CYP4F2 or CYP4F8 or CYP4F3
   Evidence: PMID 11997390, 10191290, 12368403, 11997390, 10191290, 12368403

2. MAR06428, EC 1.14.13.30
   13-hydroxy-alpha-tocotrienol + H+ + 2 NADPH + 2 O2 → 13-carboxy-alpha-tocotrienol + 3 H2O + 2 NADP+  (cytosol)
   Genes: CYP4F11 or CYP4F22 or CYP4F2 or CYP4F8 or CYP4F3
   Evidence: PMID 10191290, 11997390, 12368403, 11997390, 12368403, 10191290

3. MAR06427, EC 1.14.13.30
   alpha-tocotrienol + H+ + NADPH + O2 → 13-hydroxy-alpha-tocotrienol + H2O + NADP+  (endoplasmic reticulum)
   Genes: CYP4F11 or CYP4F22 or CYP4F2 or CYP4F8 or CYP4F3
   Evidence: PMID 11997390, 10191290, 12368403, 11997390, 10191290, 12368403 Closed in the default model.

4. MAR06429, EC 1.14.13.30
   13-hydroxy-alpha-tocotrienol + H+ + 2 NADPH + 2 O2 → 13-carboxy-alpha-tocotrienol + 3 H2O + 2 NADP+  (endoplasmic reticulum)
   Genes: CYP4F11 or CYP4F22 or CYP4F2 or CYP4F8 or CYP4F3
   Evidence: PMID 10191290, 11997390, 12368403, 11997390, 12368403, 10191290 Closed in the default model.

5. MAR06432, EC 1.1.1.35, 1.3.3.6, 2.3.1.154, 2.3.1.16, 3.1.2.2, 4.2.1.17, 5.1.99.4, 6.2.1.-
   13-carboxy-alpha-tocotrienol + ATP + CoA + 2 H2O + NAD+ → 11-carboxy-alpha-tocotrienol + AMP + 2 H+ + NADH + PPi + propanoyl-CoA  (mitochondria)
   Genes: ACAA1 or HSD17B10 or HADHA or ACOX3 or ACOT7 or ACOT8 or ACOT2 or ECHS1 or SLC27A1 or HSD17B4 or BAAT or HADHB or HADH or SLC27A2 or SLC27A3 or AASDH or ACOX1 or ACSF2 or SLC27A4 or ACAA2 or ACSF3 or ACOT4 or ACOT1 or AMACR

6. MAR06433, EC 1.1.1.35, 1.3.1.34, 1.3.3.6, 2.3.1.16, 3.1.2.2, 3.1.2.27, 4.2.1.17, 5.1.99.4, 5.3.3.8, 6.2.1.-
   11-carboxy-alpha-tocotrienol + ATP + CoA + 2 H2O + NAD+ + O2 → 9-carboxy-alpha-tocotrienol + acetyl-CoA + AMP + 2 H+ + H2O2 + NADH + PPi  (mitochondria)
   Genes: ACAA1 or HSD17B10 or HADHA or ACOX3 or ACOT7 or ACOT8 or DECR1 or ACOT2 or ECHS1 or SLC27A1 or HSD17B4 or BAAT or HADHB or HADH or SLC27A2 or SLC27A3 or AASDH or ACOX1 or ACSF2 or SLC27A4 or ACAA2 or ECI1 or ACSF3 or ACOT4 or ACOT1 or ECI2 or AMACR or DECR2

7. MAR06434
   9-carboxy-alpha-tocotrienol + ATP + CoA + 2 H2O + NAD+ → 7-carboxy-alpha-tocotrienol + AMP + 2 H+ + NADH + PPi + propanoyl-CoA  (mitochondria)

8. MAR06435, EC 1.1.1.35, 1.3.1.34, 1.3.3.6, 2.3.1.16, 3.1.2.2, 3.1.2.27, 4.2.1.17, 5.1.99.4, 5.3.3.8, 6.2.1.-
   7-carboxy-alpha-tocotrienol + ATP + CoA + 2 H2O + O2 → 5-carboxy-alpha-chromanol + acetyl-CoA + AMP + H+ + H2O2 + PPi  (mitochondria)
   Genes: ACAA1 or HSD17B10 or HADHA or ACOX3 or ACOT7 or ACOT8 or DECR1 or ACOT2 or ECHS1 or SLC27A1 or HSD17B4 or BAAT or HADHB or HADH or SLC27A2 or SLC27A3 or AASDH or ACOX1 or ACSF2 or SLC27A4 or ACAA2 or ECI1 or ACSF3 or ACOT4 or ACOT1 or ECI2 or AMACR or DECR2

9. MAR06436, EC 1.1.1.35, 1.3.3.6, 2.3.1.154, 2.3.1.16, 3.1.2.2, 4.2.1.17, 5.1.99.4, 6.2.1.-
   5-carboxy-alpha-chromanol + ATP + CoA + 2 H2O + NAD+ + O2 → 3-carboxy-alpha-chromanol + AMP + 2 H+ + H2O2 + NADH + PPi + propanoyl-CoA  (mitochondria)
   Genes: ACAA1 or HSD17B10 or HADHA or ACOX3 or ACOT7 or ACOT8 or ACOT2 or ECHS1 or SLC27A1 or HSD17B4 or BAAT or HADHB or HADH or SLC27A2 or SLC27A3 or AASDH or ACOX1 or ACSF2 or SLC27A4 or ACAA2 or ACSF3 or ACOT4 or ACOT1 or AMACR

10. MAR06441, EC 1.14.13.30
   gamma-tocotrienol + H+ + NADPH + O2 → 13-hydroxy-gamma-tocotrienol + H2O + NADP+  (cytosol)
   Genes: CYP4F11 or CYP4F22 or CYP4F2 or CYP4F8 or CYP4F3
   Evidence: PMID 11997390, 10191290, 12368403, 11997390, 10191290, 12368403 Closed in the default model.

11. MAR06443, EC 1.14.13.30
   13-hydroxy-gamma-tocotrienol + H+ + 2 NADPH + 2 O2 → 13-carboxy-gamma-tocotrienol + 3 H2O + 2 NADP+  (cytosol)
   Genes: CYP4F11 or CYP4F22 or CYP4F2 or CYP4F8 or CYP4F3
   Evidence: PMID 11997390, 10191290, 12368403, 11997390, 10191290, 12368403 Closed in the default model.

12. MAR06442, EC 1.14.13.30
   gamma-tocotrienol + H+ + NADPH + O2 → 13-hydroxy-gamma-tocotrienol + H2O + NADP+  (endoplasmic reticulum)
   Genes: CYP4F11 or CYP4F22 or CYP4F2 or CYP4F8 or CYP4F3
   Evidence: PMID 11997390, 10191290, 12368403, 11997390, 10191290, 12368403 Closed in the default model.

13. MAR06444, EC 1.14.13.30
   13-hydroxy-gamma-tocotrienol + H+ + 2 NADPH + 2 O2 → 13-carboxy-gamma-tocotrienol + 3 H2O + 2 NADP+  (endoplasmic reticulum)
   Genes: CYP4F11 or CYP4F22 or CYP4F2 or CYP4F8 or CYP4F3
   Evidence: PMID 11997390, 10191290, 12368403, 11997390, 10191290, 12368403 Closed in the default model.

14. MAR06447
   13-carboxy-gamma-tocotrienol + ATP + CoA + 2 H2O + NAD+ → 11-carboxy-gamma-tocotrienol + AMP + 2 H+ + NADH + PPi + propanoyl-CoA  (mitochondria) Closed in the default model.

15. MAR06448, EC 1.1.1.35, 1.3.1.34, 1.3.3.6, 2.3.1.16, 3.1.2.2, 3.1.2.27, 4.2.1.17, 5.1.99.4, 5.3.3.8, 6.2.1.-
   11-carboxy-gamma-tocotrienol + ATP + CoA + 2 H2O + NAD+ + O2 → 9-carboxy-gamma-tocotrienol + acetyl-CoA + AMP + 2 H+ + H2O2 + NADH + PPi  (mitochondria)
   Genes: ACAA1 or HSD17B10 or HADHA or ACOX3 or ACOT7 or ACOT8 or DECR1 or ACOT2 or ECHS1 or SLC27A1 or HSD17B4 or BAAT or HADHB or HADH or SLC27A2 or SLC27A3 or AASDH or ACOX1 or ACSF2 or SLC27A4 or ACAA2 or ECI1 or ACSF3 or ACOT4 or ACOT1 or ECI2 or AMACR or DECR2 Closed in the default model.

16. MAR06450, EC 1.1.1.35, 1.3.3.6, 2.3.1.154, 2.3.1.16, 3.1.2.2, 4.2.1.17, 5.1.99.4, 6.2.1.-
   9-carboxy-gamma-tocotrienol + ATP + CoA + 2 H2O + NAD+ → 7-carboxy-gamma-tocotrienol + AMP + 2 H+ + NADH + PPi + propanoyl-CoA  (mitochondria)
   Genes: ACAA1 or HSD17B10 or HADHA or ACOX3 or ACOT7 or ACOT8 or ACOT2 or ECHS1 or SLC27A1 or HSD17B4 or BAAT or HADHB or HADH or SLC27A2 or SLC27A3 or AASDH or ACOX1 or ACSF2 or SLC27A4 or ACAA2 or ACSF3 or ACOT4 or ACOT1 or AMACR Closed in the default model.

17. MAR06451, EC 1.1.1.35, 1.3.1.34, 1.3.3.6, 2.3.1.16, 3.1.2.2, 3.1.2.27, 4.2.1.17, 5.1.99.4, 5.3.3.8, 6.2.1.-
   7-carboxy-gamma-tocotrienol + ATP + CoA + 2 H2O + O2 → 5-carboxy-gamma-chromanol + acetyl-CoA + AMP + H+ + H2O2 + PPi  (mitochondria)
   Genes: ACAA1 or HSD17B10 or HADHA or ACOX3 or ACOT7 or ACOT8 or DECR1 or ACOT2 or ECHS1 or SLC27A1 or HSD17B4 or BAAT or HADHB or HADH or SLC27A2 or SLC27A3 or AASDH or ACOX1 or ACSF2 or SLC27A4 or ACAA2 or ECI1 or ACSF3 or ACOT4 or ACOT1 or ECI2 or AMACR or DECR2 Closed in the default model.

18. MAR06453, EC 1.1.1.35, 1.3.3.6, 2.3.1.154, 2.3.1.16, 3.1.2.2, 4.2.1.17, 5.1.99.4, 6.2.1.-
   5-carboxy-gamma-chromanol + ATP + CoA + 2 H2O + NAD+ + O2 → AMP + gamma-carboxyethyl-hydroxychroman + 2 H+ + H2O2 + NADH + PPi + propanoyl-CoA  (mitochondria)
   Genes: ACAA1 or HSD17B10 or HADHA or ACOX3 or ACOT7 or ACOT8 or ACOT2 or ECHS1 or SLC27A1 or HSD17B4 or BAAT or HADHB or HADH or SLC27A2 or SLC27A3 or AASDH or ACOX1 or ACSF2 or SLC27A4 or ACAA2 or ACSF3 or ACOT4 or ACOT1 or AMACR

19. MAR06459
   5-nitro-gamma-tocopherol ⇌ gamma-tocopheroxyl-radical + nitrite  (cytosol)
   Evidence: PMID 11890747, 9789014

20. MAR06456
   gamma-tocopheroxyl-radical + H+ ⇌ gamma-tocopherol  (cytosol)
   Evidence: PMID 9789014

21. MAR06460
   5-nitro-gamma-tocopherol + H2O ⇌ gamma-tocopherol + H+ + peroxynitrite  (cytosol)
   Evidence: PMID 11890747

22. MAR06464, EC 1.14.13.30
   gamma-tocopherol + H+ + NADPH + O2 → 13-hydroxy-gamma-tocopherol + H2O + NADP+  (cytosol)
   Genes: CYP4F11 or CYP4F22 or CYP4F2 or CYP4F8 or CYP4F3
   Evidence: PMID 11997390

23. MAR06466, EC 1.14.13.30
   13-hydroxy-gamma-tocopherol + H+ + 2 NADPH + 2 O2 → 13-carboxy-gamma-tocopherol + 3 H2O + 2 NADP+  (cytosol)
   Genes: CYP4F11 or CYP4F22 or CYP4F2 or CYP4F8 or CYP4F3
   Evidence: PMID 11997390

24. RE3636C, EC 1.3.3.6
   gamma-tocopheroxyl-radical + H2O → 8alpha-hydroxy-gamma-tocopherone + H+  (cytosol)
   Evidence: PMID 10385606, 11722951, 9789014 Closed in the default model.

25. MAR06457
   8alpha-hydroxy-gamma-tocopherone → gamma-tocopheroxyl-radical + hydroxide  (cytosol)
   Evidence: PMID 10385606, 9789014, 11722951 Closed in the default model.

26. MAR06465, EC 1.14.13.30
   gamma-tocopherol + H+ + NADPH + O2 → 13-hydroxy-gamma-tocopherol + H2O + NADP+  (endoplasmic reticulum)
   Genes: CYP4F11 or CYP4F22 or CYP4F2 or CYP4F8 or CYP4F3
   Evidence: PMID 11997390 Closed in the default model.

27. MAR06467, EC 1.14.13.30
   13-hydroxy-gamma-tocopherol + H+ + 2 NADPH + 2 O2 → 13-carboxy-gamma-tocopherol + 3 H2O + 2 NADP+  (endoplasmic reticulum)
   Genes: CYP4F11 or CYP4F22 or CYP4F2 or CYP4F8 or CYP4F3
   Evidence: PMID 11997390 Closed in the default model.

28. MAR06470
   13-carboxy-gamma-tocopherol + ATP + CoA + 2 H2O + NAD+ + O2 → 11-carboxy-gamma-chromanol + AMP + 2 H+ + H2O2 + NADH + PPi + propanoyl-CoA  (mitochondria)

29. MAR06471, EC 1.1.1.35, 1.3.3.6, 2.3.1.154, 2.3.1.16, 3.1.2.2, 4.2.1.17, 5.1.99.4, 6.2.1.-
   11-carboxy-gamma-chromanol + ATP + CoA + 2 H2O + NAD+ + O2 → 9-carboxy-gamma-chromanol + acetyl-CoA + AMP + 2 H+ + H2O2 + NADH + PPi  (mitochondria)
   Genes: ACAA1 or HSD17B10 or HADHA or ACOX3 or ACOT7 or ACOT8 or ACOT2 or ECHS1 or SLC27A1 or HSD17B4 or BAAT or HADHB or HADH or SLC27A2 or SLC27A3 or AASDH or ACOX1 or ACSF2 or SLC27A4 or ACAA2 or ACSF3 or ACOT4 or ACOT1 or AMACR

30. MAR06472, EC 1.1.1.35, 1.3.3.6, 2.3.1.154, 2.3.1.16, 3.1.2.2, 4.2.1.17, 5.1.99.4, 6.2.1.-
   9-carboxy-gamma-chromanol + ATP + CoA + 2 H2O + NAD+ + O2 → 7-carboxy-gamma-chromanol + AMP + 2 H+ + H2O2 + NADH + PPi + propanoyl-CoA  (mitochondria)
   Genes: ACAA1 or HSD17B10 or HADHA or ACOX3 or ACOT7 or ACOT8 or ACOT2 or ECHS1 or SLC27A1 or HSD17B4 or BAAT or HADHB or HADH or SLC27A2 or SLC27A3 or AASDH or ACOX1 or ACSF2 or SLC27A4 or ACAA2 or ACSF3 or ACOT4 or ACOT1 or AMACR

31. MAR06473, EC 1.1.1.35, 1.3.3.6, 2.3.1.154, 2.3.1.16, 3.1.2.2, 4.2.1.17, 5.1.99.4, 6.2.1.-
   7-carboxy-gamma-chromanol + ATP + CoA + 2 H2O + NAD+ + O2 → 5-carboxy-gamma-chromanol + acetyl-CoA + AMP + 2 H+ + H2O2 + NADH + PPi  (mitochondria)
   Genes: ACAA1 or HSD17B10 or HADHA or ACOX3 or ACOT7 or ACOT8 or ACOT2 or ECHS1 or SLC27A1 or HSD17B4 or BAAT or HADHB or HADH or SLC27A2 or SLC27A3 or AASDH or ACOX1 or ACSF2 or SLC27A4 or ACAA2 or ACSF3 or ACOT4 or ACOT1 or AMACR

32. MAR06476, EC 1.14.13.30
   alpha-tocopherol + H+ + NADPH + O2 → 13-hydroxy-alpha-tocopherol + H2O + NADP+  (cytosol)
   Genes: CYP4F11 or CYP4F22 or CYP4F2 or CYP4F8 or CYP4F3
   Evidence: PMID 11997390

33. MAR06478, EC 1.14.13.30
   13-hydroxy-alpha-tocopherol + H+ + 2 NADPH + 2 O2 → 13-carboxy-alpha-tocopherol + 3 H2O + 2 NADP+  (cytosol)
   Genes: CYP4F11 or CYP4F22 or CYP4F2 or CYP4F8 or CYP4F3
   Evidence: PMID 11997390

34. MAR06500
   alpha-tocopheryl hydroquinone [cytosol] + ubiquinone [mitochondria] → alpha-tocopheryl quinone [cytosol] + ubiquinol [mitochondria]
   Evidence: PMID 9223282, 9223282 Closed in the default model.

35. MAR06477, EC 1.14.13.30
   alpha-tocopherol + H+ + NADPH + O2 → 13-hydroxy-alpha-tocopherol + H2O + NADP+  (endoplasmic reticulum)
   Genes: CYP4F11 or CYP4F22 or CYP4F2 or CYP4F8 or CYP4F3
   Evidence: PMID 11997390 Closed in the default model.

36. MAR06479, EC 1.14.13.30
   13-hydroxy-alpha-tocopherol + H+ + 2 NADPH + 2 O2 → 13-carboxy-alpha-tocopherol + 3 H2O + 2 NADP+  (endoplasmic reticulum)
   Genes: CYP4F11 or CYP4F22 or CYP4F2 or CYP4F8 or CYP4F3
   Evidence: PMID 11997390 Closed in the default model.

37. MAR06482
   13-carboxy-alpha-tocopherol + ATP + CoA + 2 H2O + NAD+ + O2 → 11-carboxy-alpha-chromanol + AMP + 2 H+ + H2O2 + NADH + PPi + propanoyl-CoA  (mitochondria)

38. MAR06484, EC 1.1.1.35, 1.3.3.6, 2.3.1.154, 2.3.1.16, 3.1.2.2, 4.2.1.17, 5.1.99.4, 6.2.1.-
   11-carboxy-alpha-chromanol + ATP + CoA + 2 H2O + NAD+ + O2 → 9-carboxy-alpha-chromanol + acetyl-CoA + AMP + 2 H+ + H2O2 + NADH + PPi  (mitochondria)
   Genes: ACAA1 or HSD17B10 or HADHA or ACOX3 or ACOT7 or ACOT8 or ACOT2 or ECHS1 or SLC27A1 or HSD17B4 or BAAT or HADHB or HADH or SLC27A2 or SLC27A3 or AASDH or ACOX1 or ACSF2 or SLC27A4 or ACAA2 or ACSF3 or ACOT4 or ACOT1 or AMACR

39. MAR06486, EC 1.1.1.35, 1.3.3.6, 2.3.1.154, 2.3.1.16, 3.1.2.2, 4.2.1.17, 5.1.99.4, 6.2.1.-
   9-carboxy-alpha-chromanol + ATP + CoA + 2 H2O + NAD+ + O2 → 7-carboxy-alpha-chromanol + AMP + 2 H+ + H2O2 + NADH + PPi + propanoyl-CoA  (mitochondria)
   Genes: ACAA1 or HSD17B10 or HADHA or ACOX3 or ACOT7 or ACOT8 or ACOT2 or ECHS1 or SLC27A1 or HSD17B4 or BAAT or HADHB or HADH or SLC27A2 or SLC27A3 or AASDH or ACOX1 or ACSF2 or SLC27A4 or ACAA2 or ACSF3 or ACOT4 or ACOT1 or AMACR

40. MAR06488
   7-carboxy-alpha-chromanol + ATP + CoA + 2 H2O + NAD+ + O2 → 5-carboxy-alpha-chromanol + acetyl-CoA + AMP + 2 H+ + H2O2 + NADH + PPi  (mitochondria)

41. RE2327C, EC 1.14.99.10
   alpha-tocopheryl hydroquinone + ubiquinone → alpha-tocopheryl quinone + ubiquinol  (cytosol)
   Evidence: PMID 9223282 Closed in the default model.

42. MAR06490, EC 2.4.1.17
   gamma-carboxyethyl-hydroxychroman + UDP-glucuronate → gamma-CEHC-glucuronide + UDP  (cytosol)
   Genes: UGT2B10 or UGT2A3 or UGT2B28 or UGT3A1 or UGT2B4 or UGT1A6 or UGT3A2 or UGT2B7 or UGT2A1 or UGT2B15 or UGT2B17 or UGT2B11 or UGT1A5 or UGT1A9 or UGT1A1 or UGT1A8 or UGT1A10 or UGT1A3 or UGT1A7 or UGT1A4
   Evidence: PMID 10191290 Closed in the default model.

43. MAR06492, EC 3.2.1.31
   gamma-CEHC-glucuronide + H2O ⇌ gamma-carboxyethyl-hydroxychroman + glucuronate + H+  (cytosol)
   Genes: KL or GUSB
   Evidence: PMID 10191290, 10191290

44. MAR06495, EC 2.4.1.17
   3-carboxy-alpha-chromanol + UDP-glucuronate → alpha-CEHC-glucuronide + UDP  (cytosol)
   Genes: UGT2B10 or UGT2A3 or UGT2B28 or UGT3A1 or UGT2B4 or UGT1A6 or UGT3A2 or UGT2B7 or UGT2A1 or UGT2B15 or UGT2B17 or UGT2B11 or UGT1A5 or UGT1A9 or UGT1A1 or UGT1A8 or UGT1A10 or UGT1A3 or UGT1A7 or UGT1A4
   Evidence: PMID 10191290 Closed in the default model.

45. MAR06496, EC 3.2.1.31
   alpha-CEHC-glucuronide + H2O → 3-carboxy-alpha-chromanol + glucuronate + H+  (cytosol)
   Genes: KL or GUSB
   Evidence: PMID 10191290, 11818531, 11087858, 10690708 Closed in the default model.

Subsystem: Vitamin E metabolism